One subsystem of C_acetobutylicum (DriesClose/Validation-PaRMMoSaHN), a genome-scale metabolic model of an organism or community that the file does not name: 13 reactions and 6 genes.

1. UTP:alpha-D-glucose-1-phosphate uridylyltransferase, EC 2.7.7.64, 2.7.7.9
   UTP + Glucose-1-phosphate <=> PPi + UDP-glucose  (cytosol)
   Genes: BCPNCO_11530 or BCPNCO_11930
   MetaNetX MNXR100022

2. ATP:D-fructose 6-phosphotransferase, EC 2.7.1.4
   ATP + D-Fructose => H+ + ADP + D-fructose-6-phosphate  (cytosol)
   Genes: BCPNCO_02355
   KEGG R00760; MetaNetX MNXR106668

3. D-glucose-6-phosphate aldose-ketose-isomerase, EC 5.3.1.9
   D-glucose-6-phosphate <=> D-fructose-6-phosphate  (cytosol)
   Genes: BCPNCO_13750
   KEGG R00771; MetaNetX MNXR106678

4. beta-D-Glucose 6-phosphate ketol-isomerase, EC 5.3.1.9
   beta-D-Glucose 6-phosphate <=> D-fructose-6-phosphate  (cytosol)
   Genes: BCPNCO_13750

5. alpha-D-Glucose 1-phosphate 1,6-phosphomutase, EC 5.4.2.2, 2.7.5.1
   Glucose-1-phosphate <=> D-glucose-6-phosphate  (cytosol)
   Genes: BCPNCO_11940
   KEGG R08639; MetaNetX MNXR102548

6. alpha-D-Glucose 6-phosphate ketol-isomerase, EC 5.3.1.9
   D-glucose-6-phosphate <=> beta-D-Glucose 6-phosphate  (cytosol)
   Genes: BCPNCO_13750

7. alpha-D-glucose 1,6-phosphomutase, EC 5.4.2.2, 2.7.5.1
   Glucose-1-phosphate <=> beta-D-Glucose 6-phosphate  (cytosol)
   Genes: BCPNCO_11940

8. D-Ribose 1,5-phosphomutase, EC 5.4.2.7, 2.7.5.6
   Ribose 1-phosphate <=> ribose-5-phosphate  (cytosol)
   Genes: BCPNCO_10615 or BCPNCO_11940
   MetaNetX MNXR106810

9. alpha-D-Hexose 1-phosphate 1,6-phosphomutase, EC 5.4.2.2, 2.7.5.1
   alpha-D-Hexose 1-phosphate <=> alpha-D-Hexose 6-phosphate  (cytosol)
   Genes: BCPNCO_11940
   KEGG R03319; MetaNetX MNXR108091

10. ATP:D-fructose 6-phosphotransferase, EC 2.7.1.4
   ATP + D-Fructose => H+ + ADP + 6-O-phosphonato-beta-D-fructofuranose  (cytosol)
   Genes: BCPNCO_02355

11. alpha-D-Glucose 6-phosphate ketol-isomerase, EC 5.3.1.9
   6-O-phosphonato-alpha-D-glucopyranose <=> 6-O-phosphonato-beta-D-fructofuranose  (cytosol)
   Genes: BCPNCO_13750

12. D-Ribose 1,5-phosphomutase, EC 5.4.2.7, 2.7.5.6
   Ribose 1-phosphate <=> alpha-D-Ribose 5-phosphate  (cytosol)
   Genes: BCPNCO_10615 or BCPNCO_11940

13. ATP:D-fructose 6-phosphotransferase, EC 2.7.1.4
   ATP + FRUCTOSE => H+ + ADP + 6-O-phosphonato-beta-D-fructofuranose  (cytosol)
   Genes: BCPNCO_02355

Subsystem: sucrose degradation II (sucrose synthase)